One subsystem of SRR9220105.asm1 (Gibbons-Lab/2021_microbiome_course_data), a genome-scale metabolic model of an organism or community that the file does not name: 22 reactions and 28 genes.
The model file names no subsystems; reactions are grouped by the subsystem or pathway that their identifiers have in BiGG, VMH, KEGG or MetaCyc, so a group may be only a fragment of its pathway.

reaction | equation | compartment | EC | gene rule | PMID
Alkaline phosphatase (Dihydroneopterin) | 2-Amino-4-hydroxy-6-(erythro-1,2,3-trihydroxypropyl)dihydropteridine triphosphate + 3 H2O -> Dihydroneopterin + 2 H+ + 3 Phosphate | cytosol | - | k141_77_113 | -
GTP cyclohydrolase II | GTP + 3 H2O -> 2 5 Diamino 6 hydroxy 4 5 phosphoribosylamino pyrimidine + Formate + 2 H+ + Diphosphate | cytosol | - | k141_420_156 | -
ATP:GTP 3'-diphosphotransferase | ATP + GTP -> AMP + Guanosine 3'-diphosphate 5'-triphosphate + H+ | cytosol | 2.7.6.5 | k141_160_94 | -
Hydroxymethylpyrimidine kinase (ATP) | 4-Amino-5-hydroxymethyl-2-methylpyrimidine + ATP -> 4-Amino-2-methyl-5-phosphomethylpyrimidine + ADP + H+ | cytosol | - | k141_5_150 | -
6-hydroxymethyl-dihydropterin pyrophosphokinase | 6-hydroxymethyl dihydropterin + ATP -> 6-hydroxymethyl-dihydropterin pyrophosphate + AMP + H+ | cytosol | - | k141_250_51 | -
Lipoate-ATP adenylate transferase | ATP + H+ + Lipoate -> Lipoyl-AMP + Diphosphate | cytosol | - | k141_250_202 | -
Nicotinamide ribonucleotide phosphohydrolase | H2O + NMN -> Phosphate + N Ribosylnicotinamide | cytosol | - | k141_459_93 | -
Purine-nucleoside phosphorylase | Phosphate + N Ribosylnicotinamide <-> Nicotinamide + Alpha-D-Ribose 1-phosphate + H+ | cytosol | - | k141_250_204 | -
Nucleotide phosphatase | Nicotinate D-ribonucleoside + Phosphate <-> Nicotinate + Alpha-D-Ribose 1-phosphate + H+ | cytosol | - | k141_250_204 | -
Pantothenate synthase | Beta-Alanine + ATP + (R)-Pantoate -> AMP + (R)-Pantothenate + Diphosphate + H+ | cytosol | - | k141_250_60 | -
Phosphopantothenate-cysteine ligase | D-4'-Phosphopantothenate + CTP + L-Cysteine -> N-((R)-4-Phosphopantothenoyl)-L-cysteine + CMP + Diphosphate + H+ | cytosol | - | k141_160_83 | -
Pyridoxal kinase | ATP + Pyridoxal -> ADP + Pyridoxal 5'-phosphate + H+ | cytosol | - | k141_5_150 | -
Riboflavin synthase | 4-(1-D-Ribitylamino)-5-aminouracil + 3,4-dihydroxy-2-butanone 4-phosphate -> 6,7-Dimethyl-8-(1-D-ribityl)lumazine + 2 H2O + Phosphate | cytosol | - | k141_77_82 | -
Staphyloferrin A Mediated Iron Acquisition | Fe2+ + Staphyloferrin A <-> Iron bound extracellular staphyloferrin A | extracellular space | - | k141_433_4 and k141_81_37 and k141_81_39 | -
Staphyloferrin B Mediated Iron Acquisition | Fe2+ + Staphyloferrin B <-> Iron bound extracellular staphyloferrin B | extracellular space | - | k141_433_4 and k141_81_37 and k141_81_39 | -
Superoxide dismutase | 2 Superoxide anion + 2 H+ -> Hydrogen peroxide + O2 | cytosol | - | k141_459_58 | -
Hydrogen peroxide reductase (thioredoxin) | Hydrogen peroxide + Reduced thioredoxin -> 2 H2O + Oxidized thioredoxin | cytosol | 1.11.1.15, 1.11.1.16 | k141_278_6 or k141_335_68 or k141_81_55 or (k141_335_68 and k141_399_110) or (k141_335_68 and k141_81_55) or (k141_399_110 and k141_399_6) or (k141_399_110 and k141_77_5) or (k141_335_68 and k141_81_55 and k141_81_56) or (k141_399_6 and k141_81_55 and k141_81_56) | -
Thiazole phosphate synthesis | ATP + L-Cysteine + 1-deoxy-D-xylulose 5-phosphate + L-Tyrosine -> 4-Hydroxy-benzyl alcohol + 4-Methyl-5-(2-phosphoethyl)-thiazole + L-Alanine + AMP + CO2 + H2O + Diphosphate + H+ | cytosol | - | k141_399_58 | -
Uroporphyrinogen methyltransferase | 2 S-Adenosyl-L-methionine + Uroporphyrinogen III -> 2 S-Adenosyl-L-homocysteine + Dihydrosirohydrochlorin + H+ | cytosol | - | k141_56_154 | -
Glycine-cleavage complex | GcvH N6-(lipoyl)lysine + Glycine + H+ -> CO2 + S-Aminomethyldihydrolipoylprotein (gcvH) | cytosol | - | k141_420_5 and k141_420_6 | -
Glycine cleavage complex | S-Aminomethyldihydrolipoylprotein (gcvH) + 5,6,7,8-Tetrahydrofolate -> Dihydrolipolprotein (gcvH) + 5,10-Methylenetetrahydrofolate + Ammonium | cytosol | - | k141_420_6 and k141_420_7 | -
Glycine-cleavage complex | Dihydrolipolprotein (gcvH) + NAD+ <-> GcvH N6-(lipoyl)lysine + H+ + NADH | cytosol | - | k141_250_77 and k141_420_6 | -

Subsystem: Cofactor and Prosthetic Group Metabolism